One subsystem of Path2Models BMID000000140810, a genome-scale metabolic model of Vibrio cholerae O1 str. 2010EL-1786: 15 reactions and 17 genes.
The model assigns no subsystems; reactions are grouped by the KEGG pathway of their KEGG reaction, so a group may be only a fragment of its pathway. Arrows are two-way because the pipeline did not curate directions.

- ATP + L-aspartate(1-) <-> 4-phosphonato-L-aspartic acid(2-) + ADP in the intracellular. ATP:L-aspartate 4-phosphotransferase (EC 2.7.2.4), encoded by Vch1786_I1853 or Vch1786_I2177 or Vch1786_I2701 or Vch1786_I2852 or Vch1786_II0512.
- H(+) + 4-phosphonato-L-aspartic acid(2-) + NADPH <-> L-aspartate 4-semialdehyde + NADP(+) + phosphate in the intracellular. L-Aspartate-4-semialdehyde:NADP+ oxidoreductase (phosphorylating) (EC 1.2.1.11), encoded by Vch1786_I1527 or Vch1786_I1598.
- H(+) + NADH(2-) + L-aspartate 4-semialdehyde <-> L-homoserine zwitterion + NAD(+) in the intracellular. L-Homoserine:NAD+ oxidoreductase (EC 1.1.1.3), encoded by Vch1786_I1853 or Vch1786_I2177.
- H(+) + L-aspartate 4-semialdehyde + NADPH <-> L-homoserine zwitterion + NADP(+) in the intracellular. L-homoserine:NADP+ oxidoreductase (EC 1.1.1.3), encoded by Vch1786_I1853 or Vch1786_I2177.
- H(+) + NADPH + (S)-2,3-dihydrodipicolinate <-> (S)-2,3,4,5-tetrahydrodipicolinate(2-) + NADP(+) in the intracellular. 2,3,4,5-Tetrahydrodipicolinate:NADP+ oxidoreductase (EC 1.3.1.26), encoded by Vch1786_I1882.
- H(+) + NADH(2-) + (S)-2,3-dihydrodipicolinate <-> (S)-2,3,4,5-tetrahydrodipicolinate(2-) + NAD(+) in the intracellular. 2,3,4,5-Tetrahydrodipicolinate:NAD+ oxidoreductase (EC 1.3.1.26), encoded by Vch1786_I1882.
- H2O + (S)-2,3,4,5-tetrahydrodipicolinate(2-) + succinyl-CoA(5-) <-> CoA + L-2-succinylamino-6-oxoheptanedioate(3-) in the intracellular. Succinyl-CoA:2,3,4,5-tetrahydropyridine-2,6-dicarboxylate N-succinyltransferase (EC 2.3.1.117), encoded by Vch1786_I1819.
- L-2-succinylamino-6-oxoheptanedioate(3-) + L-glutamate <-> N-(3-carboxylatopropionyl)-LL-2,6-diaminopimelate(2-) + 2-oxoglutarate in the intracellular. N-Succinyl-L-2,6-diaminoheptanedioate:2-oxoglutarate amino-transferase (EC 2.6.1.17), encoded by Vch1786_I2113.
- succinate(2-) + (2S,6S)-2,6-diaminopimelic acid dizwitterion <-> N-(3-carboxylatopropionyl)-LL-2,6-diaminopimelate(2-) + H2O in the intracellular. N-Succinyl-LL-2,6-diaminoheptanedioate amidohydrolase (EC 3.5.1.18), encoded by Vch1786_I1642.
- pyruvate + L-aspartate 4-semialdehyde <-> H(+) + H2O + (4S)-4-hydroxy-2,3,4,5-tetrahydro-(2S)-dipicolinate in the intracellular. L-aspartate-4-semialdehyde hydro-lyase [adding pyruvate and cyclizing; (2S,4S)-4-hydroxy-2,3,4,5-tetrahydrodipicolinate-forming] (EC 4.3.3.-, 4.3.3.7), encoded by Vch1786_I1646.
- H(+) + UDP-N-acetylmuramoyl-L-alanyl-D-glutamyl-6-carboxy-L-lysyl-D-alanyl-D-alanine + ADP + phosphate <-> UDP-N-acetylmuramoyl-L-alanyl-D-gamma-glutamyl-meso-2,6-diaminoheptanedioate(4-) + ATP + D-alanyl-D-alanine in the intracellular. UDP-N-acetylmuramoyl-L-alanyl-D-glutamyl-meso-2,6-diaminoheptanedioate:D-alanyl-D-alanine ligase(ADP-forming) (EC 6.3.2.10, 6.3.2.15), encoded by Vch1786_I1896.
- H(+) + UDP-N-acetylmuramoyl-L-alanyl-D-gamma-glutamyl-meso-2,6-diaminoheptanedioate(4-) + ADP + phosphate <-> ATP + meso-2,6-diaminopimelic acid dizwitterion + UDP-N-acetylmuramoyl-L-alanyl-D-glutamate(4-) in the intracellular. UDP-N-acetylmuramoyl-L-alanyl-D-glutamate:(L)-meso-2,6-diaminoheptanedioate gamma-ligase (ADP-forming) (EC 6.3.2.13), encoded by Vch1786_I1897.
- (2S,6S)-2,6-diaminopimelic acid dizwitterion <-> meso-2,6-diaminopimelic acid dizwitterion in the intracellular. LL-2,6-Diaminoheptanedioate 2-epimerase (EC 5.1.1.7), encoded by Vch1786_I2283.
- H(+) + meso-2,6-diaminopimelic acid dizwitterion <-> CO(2) + L-lysinium(1+) in the intracellular. meso-2,6-diaminoheptanedioate carboxy-lyase (L-lysine-forming) (EC 4.1.1.20), encoded by Vch1786_I2284.
- H2O + but-1-ene-1,2,4-tricarboxylate <-> (2R)-homocitrate in the intracellular. 2-Hydroxybutane-1,2,4-tricarboxylate hydro-lyase (EC 4.2.1.114, 4.2.1.36, 4.2.1.79), encoded by Vch1786_I0840.

Subsystem: Lysine biosynthesis